Purine metabolism in Apilactobacillus kunkeei
Subsystem of Lactobacillus kunkeei strain LMbe (Tjmoutinho/Lactobacillus), a genome-scale metabolic model of Apilactobacillus kunkeei. It holds 41 reactions and 33 genes.
The model file names no subsystems; reactions are grouped by the subsystem or pathway that their identifiers have in BiGG, VMH, KEGG or MetaCyc, so a group may be only a fragment of its pathway.

1. ATP phosphohydrolase (protein-secreting), EC 3.6.1.15, 3.6.1.3, 3.6.1.5
   H2O + ATP => ADP + Phosphate + H+  (cytosol)
   Genes: 148814_._12_._peg_._255 or 148814_._12_._peg_._996

2. guanosine-3',5'-bis(diphosphate) 3'-diphosphohydrolase, EC 3.1.7.2
   H2O + Guanosine 3',5'-bis(diphosphate) => PPi + GDP  (cytosol)
   Genes: 148814_._12_._peg_._756

3. ATP:AMP phosphotransferase, EC 2.7.4.3
   ATP + AMP + H+ <=> 2 ADP  (cytosol)
   Genes: 148814_._12_._peg_._935

4. 2'-Deoxyguanosine 5'-triphosphate:oxydized-thioredoxin 2'-oxidoreductase, EC 1.17.4.2
   GTP + trdrd => H2O + dGTP + trdox  (cytosol)
   Genes: 148814_._12_._peg_._31

5. ATP:deoxyguanosine 5'-phosphotransferase, EC 2.7.1.113
   ATP + Deoxyguanosine <=> ADP + H+ + dGMP  (cytosol)
   Genes: ((148814_._12_._peg_._537 or 148814_._12_._peg_._967) and (148814_._12_._peg_._537 or 148814_._12_._peg_._967)) or (148814_._12_._peg_._537 or 148814_._12_._peg_._967)

6. ATP:(d)GMP phosphotransferase, EC 2.7.4.12, 2.7.4.8
   ATP + H+ + dGMP <=> ADP + dGDP  (cytosol)
   Genes: 148814_._12_._peg_._661 or 148814_._12_._peg_._661

7. Adenosine ribohydrolase, EC 3.2.2.1, 3.2.2.7, 3.2.2.8
   H2O + Adenosine <=> D-Ribose + Adenine  (cytosol)
   Genes: 148814_._12_._peg_._173

8. Xanthosine ribohydrolase, EC 3.2.2.1, 3.2.2.8
   H2O + Xanthosine <=> D-Ribose + XAN  (cytosol)
   Genes: 148814_._12_._peg_._173

9. Inosine ribohydrolase, EC 3.2.2.1, 3.2.2.2, 3.2.2.8
   H2O + Inosine <=> D-Ribose + HYXN  (cytosol)
   Genes: 148814_._12_._peg_._173

10. Guanosine ribohydrolase, EC 3.2.2.1, 3.2.2.8
   H2O + Guanosine <=> D-Ribose + Guanine  (cytosol)
   Genes: 148814_._12_._peg_._173

11. GMP:diphosphate 5-phospho-alpha-D-ribosyltransferase, EC 2.4.2.22, 2.4.2.7, 2.4.2.8
   PRPP + Guanine => PPi + H+ + GMP  (cytosol)
   Genes: 148814_._12_._peg_._294

12. inosine-5'-phosphate:NADP+ oxidoreductase (aminating), EC 1.6.6.8, 1.7.1.7
   NADPH + 2 H+ + GMP => NADP + NH3 + IMP  (cytosol)
   Genes: 148814_._12_._peg_._194

13. IMP:L-aspartate ligase (GDP-forming), EC 6.3.4.4
   GTP + L-Aspartate + IMP => Phosphate + GDP + 2 H+ + Adenylosuccinate  (cytosol)
   Genes: 148814_._12_._peg_._195

14. N6-(1,2-dicarboxyethyl)AMP AMP-lyase (fumarate-forming), EC 4.3.2.2
   Adenylosuccinate <=> AMP + Fumarate  (cytosol)
   Genes: 148814_._12_._peg_._196 or 148814_._12_._peg_._196

15. 1-(5'-Phosphoribosyl)-5-amino-4-(N-succinocarboxamide)-imidazole AMP-lyase, EC 4.3.2.2
   SAICAR <=> H+ + Fumarate + AICAR  (cytosol)
   Genes: 148814_._12_._peg_._196 or 148814_._12_._peg_._196

16. 10-Formyltetrahydrofolate:5'-phosphoribosyl-5-amino-4-imidazolecarboxamide formyltransferase, EC 2.1.2.3
   10-Formyltetrahydrofolate + AICAR <=> Tetrahydrofolate + FAICAR  (cytosol)
   Genes: 148814_._12_._peg_._1212 and 148814_._12_._peg_._1212

17. 10-Formyltetrahydrofolate:5'-phosphoribosylglycinamide formyltransferase, EC 2.1.2.2
   10-Formyltetrahydrofolate + GAR <=> H+ + Tetrahydrofolate + N-Formyl-GAR  (cytosol)
   Genes: 148814_._12_._peg_._1213 or 148814_._12_._peg_._1213

18. 5'-Phosphoribosylformylglycinamide:L-glutamine amido-ligase (ADP-forming), EC 6.3.5.3
   H2O + ATP + L-Glutamine + N-Formyl-GAR => ADP + Phosphate + L-Glutamate + H+ + 5'-Phosphoribosylformylglycinamidine  (cytosol)
   Genes: 148814_._12_._peg_._1216 and 148814_._12_._peg_._1217

19. 2-(Formamido)-N1-(5-phosphoribosyl)acetamidine cyclo-ligase (ADP-forming), EC 6.3.3.1
   ATP + 5'-Phosphoribosylformylglycinamidine <=> ADP + Phosphate + H+ + AIR  (cytosol)
   Genes: 148814_._12_._peg_._1214 or 148814_._12_._peg_._1214

20. IMP 1,2-hydrolase (decyclizing), EC 2.1.2.3, 3.5.4.10
   H2O + IMP <=> FAICAR  (cytosol)
   Genes: 148814_._12_._peg_._1212 and 148814_._12_._peg_._1212

21. IMP:NAD+ oxidoreductase, EC 1.1.1.205
   H2O + NAD + IMP <=> NADH + H+ + XMP  (cytosol)
   Genes: 148814_._12_._peg_._236

22. ATP:GMP phosphotransferase, EC 2.7.4.8
   ATP + H+ + GMP <=> ADP + GDP  (cytosol)
   Genes: 148814_._12_._peg_._661 or 148814_._12_._peg_._661

23. IMP:diphosphate phospho-D-ribosyltransferase, EC 2.4.2.8
   PRPP + HYXN => PPi + H+ + IMP  (cytosol)
   Genes: 148814_._12_._peg_._294

24. Adenine aminohydrolase, EC 3.5.4.2
   H2O + H+ + Adenine <=> NH3 + HYXN  (cytosol)
   Genes: 148814_._12_._peg_._49

25. XMP:pyrophosphate phosphoribosyltransferase, EC 2.4.2.22, 2.4.2.8
   PRPP + XAN => PPi + H+ + XMP  (cytosol)
   Genes: 148814_._12_._peg_._294 or 148814_._12_._peg_._919

26. AMP:diphosphate phospho-D-ribosyltransferase, EC 2.4.2.7, 2.4.2.8
   PRPP + Adenine => PPi + AMP + H+  (cytosol)
   Genes: 148814_._12_._peg_._797

27. 5-phosphoribosylamine:diphosphate phospho-alpha-D-ribosyltransferase (glutamate-amidating), EC 2.4.2.14
   H2O + L-Glutamine + PRPP => PPi + L-Glutamate + H+ + 5-Phosphoribosylamine  (cytosol)
   Genes: 148814_._12_._peg_._1215

28. 5-Phospho-D-ribosylamine:glycine ligase (ADP-forming), EC 6.3.4.13
   ATP + Glycine + 5-Phosphoribosylamine => ADP + Phosphate + H+ + GAR  (cytosol)
   Genes: 148814_._12_._peg_._1211

29. 1-(5-Phosphoribosyl)-5-amino-4-carboxyimidazole:L-aspartate ligase (ADP-forming), EC 6.3.2.6
   ATP + L-Aspartate + 5'-Phosphoribosyl-4-carboxy-5-aminoimidazole => ADP + Phosphate + H+ + SAICAR  (cytosol)
   Genes: 148814_._12_._peg_._1219 or 148814_._12_._peg_._1214

30. ADPribose ribophosphohydrolase, EC 3.6.1.-, 3.6.1.13, 3.6.1.21
   H2O + ADPribose => AMP + 2 H+ + ribose-5-phosphate  (cytosol)
   Genes: 148814_._12_._peg_._841

31. ATP:deoxyadenosine 5'-phosphotransferase, EC 2.7.1.76
   ATP + Deoxyadenosine <=> ADP + H+ + dAMP  (cytosol)
   Genes: (148814_._12_._peg_._537 or 148814_._12_._peg_._967) and (148814_._12_._peg_._537 or 148814_._12_._peg_._967)

32. ATP:dAMP phosphotransferase, EC 2.7.4.11, 2.7.4.3
   ATP + H+ + dAMP <=> ADP + dADP  (cytosol)
   Genes: 148814_._12_._peg_._935

33. 2'-Deoxyadenosine 5'-diphosphate:oxidized-thioredoxin 2'-oxidoreductase, EC 1.17.4.1
   ADP + trdrd => H2O + dADP + trdox  (cytosol)
   Genes: 148814_._12_._peg_._331 and 148814_._12_._peg_._332 and 148814_._12_._peg_._81

34. ATP:GTP 3'-diphosphotransferase, EC 2.7.6.5
   ATP + GTP <=> AMP + 2 H+ + Guanosine 5'-triphosphate,3'-diphosphate  (cytosol)
   Genes: 148814_._12_._peg_._756 or 148814_._12_._peg_._864

35. 2',3'-Cyclic AMP 3'-nucleotidohydrolase, EC 3.1.4.16
   H2O + 2',3'-Cyclic AMP => H+ + 3'-AMP  (cytosol)
   Genes: 148814_._12_._peg_._170

36. 2',3'-Cyclic GMP 3'-nucleotidohydrolase, EC 3.1.4.16
   H2O + 2',3'-Cyclic GMP => H+ + Gp  (cytosol)
   Genes: 148814_._12_._peg_._170

37. ATP:adenosine 5'-phosphotransferase, EC 2.7.1.20, 2.7.1.74
   ATP + Adenosine <=> ADP + AMP + H+  (cytosol)
   Genes: 148814_._12_._peg_._567

38. 2'-Deoxyguanosine 5'-diphosphate:oxidized-thioredoxin 2'-oxidoreductase, EC 1.17.4.1
   GDP + trdrd => H2O + dGDP + trdox  (cytosol)
   Genes: 148814_._12_._peg_._331 and 148814_._12_._peg_._332 and 148814_._12_._peg_._81

39. 5-Hydroxyisourate amidohydrolase, EC 3.5.2.17
   H2O + 5-Hydroxyisourate => H+ + 5-Hydroxy-2-oxo-4-ureido-2,5-dihydro-1H-imidazole-5-carboxylate  (cytosol)
   Genes: 148814_._12_._peg_._189

40. rxn04457
   5-Hydroxy-2-oxo-4-ureido-2,5-dihydro-1H-imidazole-5-carboxylate => CO2 + (R)-Allantoin  (cytosol)

41. 2'-Deoxyadenosine 5'-triphosphate:oxydized-thioredoxin 2'-oxidoreductase, EC 1.17.4.2
   ATP + trdrd => H2O + dATP + trdox  (cytosol)
   Genes: 148814_._12_._peg_._31